A KEGG organism pathway
Organism: Corynebacterium axilliensis (Prokaryotes > Bacteria > Actinomycetota > Corynebacterium)
Derived from the reference map by orthology, which does not show that the pathway is active here.
Only part of this genome's gene assignments is listed here.

Reaction sequence 1 (genes listed for only part of it)
Step 1: D-Fructose 6-phosphate => D-Glucosamine 6-phosphate. L-Glutamine + D-Fructose 6-phosphate <=> L-Glutamate + D-Glucosamine 6-phosphate (R00768, EC 2.6.1.16). Catalysed by glutamine---fructose-6-phosphate transaminase (isomerizing): glmS (ACKFR8_11190).
Step 2: D-Glucosamine 6-phosphate => alpha-D-Glucosamine 1-phosphate. Reaction R02060.
Step 3: alpha-D-Glucosamine 1-phosphate => N-Acetyl-alpha-D-glucosamine 1-phosphate. Acetyl-CoA + alpha-D-Glucosamine 1-phosphate <=> CoA + N-Acetyl-alpha-D-glucosamine 1-phosphate (R05332, EC 2.3.1.157). Catalysed by bifunctional UDP-N-acetylglucosamine pyrophosphorylase / glucosamine-1-phosphate N-acetyltransferase: glmU (ACKFR8_00795).
Step 4: N-Acetyl-alpha-D-glucosamine 1-phosphate => UDP-N-acetyl-alpha-D-glucosamine. UTP + N-Acetyl-alpha-D-glucosamine 1-phosphate <=> Diphosphate + UDP-N-acetyl-alpha-D-glucosamine (R00416, EC 2.7.7.23). Catalysed by bifunctional UDP-N-acetylglucosamine pyrophosphorylase / glucosamine-1-phosphate N-acetyltransferase: glmU.
Step 5: UDP-N-acetyl-alpha-D-glucosamine => UDP-N-acetyl-3-(1-carboxyvinyl)-D-glucosamine. Phosphoenolpyruvate + UDP-N-acetyl-alpha-D-glucosamine <=> UDP-N-acetyl-3-(1-carboxyvinyl)-D-glucosamine + Orthophosphate (R00660, EC 2.5.1.7). Catalysed by UDP-N-acetylglucosamine 1-carboxyvinyltransferase: murA (ACKFR8_06765).
Step 6: UDP-N-acetyl-3-(1-carboxyvinyl)-D-glucosamine => UDP-N-acetylmuramate. Reaction R03191 or R03192.

Further reactions
* alpha-D-Glucose 6-phosphate => D-Glucose 1-phosphate. D-Glucose 1-phosphate <=> alpha-D-Glucose 6-phosphate (R00959, EC 5.4.2.2). Catalysed by phosphoglucomutase: pgm (ACKFR8_06705).
* UDP-glucose <=> UDP-alpha-D-galactose (R00291, EC 5.1.3.2). Catalysed by UDP-glucose 4-epimerase: galE (ACKFR8_03755).

This pathway is Biosynthesis of nucleotide sugars - Corynebacterium axilliensis.
KEGG pathway caxi01250
Class: Pathway map

Modules complete in this genome
* UDP-GlcNAc biosynthesis, prokaryotes, Fru-6P => UDP-GlcNAc (M00909)
* UDP-MurNAc biosynthesis, Fru-6P => UDP-MurNAc (M00995)
* UDP-Galf biosynthesis, UDP-Glc => UDP-Galf (M01004)
